One subsystem of Skeletal Muscle ['T3(81437)'] (ACabbia/tissueModels-distance), a genome-scale metabolic model of an organism or community that the file does not name: 5 reactions and 8 genes.
The model file names no subsystems; reactions are grouped by the subsystem or pathway that their identifiers have in BiGG, VMH, KEGG or MetaCyc, so a group may be only a fragment of its pathway.

1. galactokinase
   ATP(4-) + D-galactose => ADP(3-) + alpha-D-galactose 1-phosphate(2-) + H+  (cytoplasm)
   Genes: HGNC:4118 or HGNC:4119

2. galactose-1-phosphate uridylyltransferase, EC 2.7.7.10, 2.7.7.64
   alpha-D-galactose 1-phosphate(2-) + H+ + UTP(4-) <=> diphosphate(3-) + UDP-D-galactose(2-)  (cytoplasm)
   Genes: HGNC:4135

3. UTP-glucose-1-phosphate uridylyltransferase
   alpha-D-glucose 1-phosphate(2-) + H+ + UTP(4-) <=> diphosphate(3-) + UDP-D-glucose(2-)  (cytoplasm)
   Genes: HGNC:12527 or HGNC:12527

4. D-Galactose:NADP+ 1-oxidoreductase, EC 1.1.1.21
   D-galactose + H+ + NADPH(4-) <=> galactitol + NADP(3-)  (cytoplasm)
   Genes: HGNC:380 or HGNC:381

5. b-galactosidase, extracellular, EC 3.2.1.108, 3.2.1.23
   H2O + lactose => D-galactose + D-glucopyranose  (extracellular space)
   Genes: HGNC:4298 or HGNC:6530

Subsystem: Galactose metabolism